One subsystem of iCN718 strain model 470.2122, a genome-scale metabolic model of Acinetobacter baumannii strain 470.2122: 14 reactions and 15 genes.

1. Glutamine phosphoribosyldiphosphate amidotransferase, EC 2.4.2.14
   L-Glutamine + H2O + 5-Phospho-alpha-D-ribose 1-diphosphate → L-Glutamate + Diphosphate + 5-Phospho-beta-D-ribosylamine  (cytosol)
   Genes: ABAYE1280

2. Phosphoribosylamine---glycine ligase, EC 6.3.4.13
   ATP C10H12N5O13P3 + Glycine + 5-Phospho-beta-D-ribosylamine ⇌ ADP C10H12N5O10P2 + N1-(5-Phospho-D-ribosyl)glycinamide + 2 H+ + Phosphate  (cytosol)
   Genes: ABAYE1366

3. Phosphoribosylglycinamide formyltransferase, EC 2.1.2.2
   10-Formyltetrahydrofolate + N1-(5-Phospho-D-ribosyl)glycinamide → N2-Formyl-N1-(5-phospho-D-ribosyl)glycinamide + H+ + 5,6,7,8-Tetrahydrofolate  (cytosol)
   Genes: ABAYE0888 or ABAYE2179

4. Phosphoribosylformylglycinamidine synthase, EC 6.3.5.3
   ATP C10H12N5O13P3 + N2-Formyl-N1-(5-phospho-D-ribosyl)glycinamide + L-Glutamine + H2O → ADP C10H12N5O10P2 + 2-(Formamido)-N1-(5-phospho-D-ribosyl)acetamidine + L-Glutamate + H+ + Phosphate  (cytosol)
   Genes: ABAYE0912

5. Phosphoribosylformylglycinamidine cyclo-ligase, EC 6.3.3.1
   ATP C10H12N5O13P3 + 2-(Formamido)-N1-(5-phospho-D-ribosyl)acetamidine → ADP C10H12N5O10P2 + 5-amino-1-(5-phospho-D-ribosyl)imidazole + Phosphate  (cytosol)
   Genes: ABAYE0889

6. Phosphoribosylaminoimidazole carboxylase  ATP dependent
   5-amino-1-(5-phospho-D-ribosyl)imidazole + ATP C10H12N5O13P3 + CO2 + H2O → 5-amino-1-(5-phospho-D-ribosyl)imidazole-4-carboxylate + ADP C10H12N5O10P2 + 2 H+ + Phosphate  (cytosol)
   Genes: ABAYE3871 and ABAYE3872

7. Phosphoribosylaminoimidazolesuccinocarboxamide synthase, EC 6.3.2.6
   5-amino-1-(5-phospho-D-ribosyl)imidazole-4-carboxylate + L-Aspartate + ATP C10H12N5O13P3 ⇌ (S)-2-[5-Amino-1-(5-phospho-D-ribosyl)imidazole-4-carboxamido]succinate + ADP C10H12N5O10P2 + H+ + Phosphate  (cytosol)
   Genes: ABAYE0056

8. Adenylosuccinate lyase, EC 4.3.2.2
   (S)-2-[5-Amino-1-(5-phospho-D-ribosyl)imidazole-4-carboxamido]succinate ⇌ 5-Amino-1-(5-Phospho-D-ribosyl)imidazole-4-carboxamide + Fumarate  (cytosol)
   Genes: ABAYE1039

9. Phosphoribosylaminoimidazolecarboxamide formyltransferase, EC 2.1.2.3
   10-Formyltetrahydrofolate + 5-Amino-1-(5-Phospho-D-ribosyl)imidazole-4-carboxamide ⇌ 5-Formamido-1-(5-phospho-D-ribosyl)imidazole-4-carboxamide + 5,6,7,8-Tetrahydrofolate  (cytosol)
   Genes: ABAYE1367

10. IMP cyclohydrolase, EC 2.1.2.3, 3.5.4.10
   H2O + IMP ⇌ 5-Formamido-1-(5-phospho-D-ribosyl)imidazole-4-carboxamide  (cytosol)
   Genes: ABAYE1367

11. Adenylsuccinate lyase, EC 4.3.2.2
   N6-(1,2-Dicarboxyethyl)-AMP ⇌ AMP C10H12N5O7P + Fumarate  (cytosol)
   Genes: ABAYE1039

12. Adenylosuccinate synthase, EC 6.3.4.4
   L-Aspartate + GTP C10H12N5O14P3 + IMP → N6-(1,2-Dicarboxyethyl)-AMP + GDP C10H12N5O11P2 + 2 H+ + Phosphate  (cytosol)
   Genes: ABAYE2592

13. IMP dehydrogenase, EC 1.1.1.205
   H2O + IMP + NAD+ → H+ + NADH + Xanthosine 5'-phosphate  (cytosol)
   Genes: ABAYE0166

14. GMP synthase, EC 6.3.5.2
   ATP C10H12N5O13P3 + L-Glutamine + H2O + Xanthosine 5'-phosphate → AMP C10H12N5O7P + L-Glutamate + GMP C10H12N5O8P + 2 H+ + Diphosphate  (cytosol)
   Genes: ABAYE1456 or ABAYE3740

Subsystem: Purine metabolism (De novo)